One subsystem of Pseudomonas_aeruginosa_W91453_SEED_model (liaochen1988/Source_code_for_Pseudomonas_Metabolomics_Paper), a genome-scale metabolic model of Pseudomonas aeruginosa: 18 reactions and 25 genes.
The model file names no subsystems; reactions are grouped by the subsystem or pathway that their identifiers have in BiGG, VMH, KEGG or MetaCyc, so a group may be only a fragment of its pathway.

1. N-Acetyl-L-aspartate amidohydrolase, EC 3.5.1.15
   H2O + N-Acetyl-L-aspartate ⇌ Acetate + L-Aspartate  (cytosol_0)
   Genes: fig|287.6639.peg.6046

2. L-Aspartic acid:oxygen oxidoreductase (deaminating), EC 1.4.3.16, 1.4.3.2
   H2O + O2 + L-Aspartate → NH3 + H2O2 + Oxaloacetate  (cytosol_0)
   Genes: fig|287.6639.peg.5003

3. L-Aspartate:2-oxoglutarate aminotransferase, EC 2.6.1.1
   2-Oxoglutarate + L-Aspartate ⇌ L-Glutamate + Oxaloacetate  (cytosol_0)
   Genes: fig|287.6639.peg.6105 or fig|287.6639.peg.830 or fig|287.6639.peg.4859 or fig|287.6639.peg.3568 or fig|287.6639.peg.294 or fig|287.6639.peg.6676

4. L glutamine D fructose 6 phosphate isomerase deaminating, EC 2.6.1.16
   L-Glutamine + D-fructose-6-phosphate ⇌ L-Glutamate + D-Glucosamine phosphate  (cytosol_0)
   Genes: fig|287.6639.peg.2340

5. S 1 pyrroline 5 carboxylate NAD oxidoreductase, EC 1.5.1.12
   2 H2O + NAD + 1-Pyrroline-5-carboxylate ⇌ NADH + L-Glutamate + H+  (cytosol_0)
   Genes: fig|287.6639.peg.4982

6. L-Glutamate:NAD+ oxidoreductase (deaminating), EC 1.4.1.2, 1.4.1.3, 1.4.1.4
   H2O + NAD + L-Glutamate ⇌ NADH + NH3 + 2-Oxoglutarate + H+  (cytosol_0)
   Genes: fig|287.6639.peg.2039

7. 4-Aminobutanoate:2-oxoglutarate aminotransferase, EC 2.6.1.19
   2-Oxoglutarate + GABA ⇌ L-Glutamate + 4-Oxobutanoate  (cytosol_0)
   Genes: fig|287.6639.peg.291

8. L-Glutamate:ammonia ligase (ADP-forming), EC 6.3.1.2
   ATP + NH3 + L-Glutamate → ADP + Phosphate + L-Glutamine + H+  (cytosol_0)
   Genes: fig|287.6639.peg.6254

9. L-aspartate:L-glutamine amido-ligase (AMP-forming), EC 6.3.5.4
   H2O + ATP + L-Aspartate + L-Glutamine → PPi + AMP + L-Glutamate + 2 H+ + L-Asparagine  (cytosol_0)
   Genes: fig|287.6639.peg.73 or fig|287.6639.peg.3585 or fig|287.6639.peg.1639

10. L-Glutamate:NADP+ oxidoreductase (deaminating), EC 1.4.1.3, 1.4.1.4
   H2O + NADP + L-Glutamate ⇌ NADPH + NH3 + 2-Oxoglutarate + H+  (cytosol_0)
   Genes: fig|287.6639.peg.5692

11. L-Glutamate:NADP+ oxidoreductase (transaminating), EC 1.4.1.13
   NADP + 2 L-Glutamate ⇌ NADPH + 2-Oxoglutarate + L-Glutamine + H+  (cytosol_0)
   Genes: fig|287.6639.peg.6170 and fig|287.6639.peg.6169

12. L-Glutamine amidohydrolase, EC 3.5.1.2, 3.5.1.38, 6.3.5.4
   H2O + L-Glutamine → NH3 + L-Glutamate  (cytosol_0)
   Genes: fig|287.6639.peg.4066

13. Succinate-semialdehyde:NADP+ oxidoreductase, EC 1.2.1.16, 1.2.1.79
   H2O + NADP + 4-Oxobutanoate → NADPH + Succinate + 2 H+  (cytosol_0)
   Genes: fig|287.6639.peg.6282

14. Succinate-semialdehyde:NAD+ oxidoreductase, EC 1.2.1.16, 1.2.1.24
   H2O + NAD + 4-Oxobutanoate → NADH + Succinate + 2 H+  (cytosol_0)
   Genes: fig|287.6639.peg.6282

15. L-Citrulline:L-aspartate ligase (AMP-forming), EC 6.3.4.5
   ATP + L-Aspartate + Citrulline ⇌ PPi + AMP + 2 H+ + L-Argininosuccinate  (cytosol_0)
   Genes: fig|287.6639.peg.1592

16. 2 Nomega L argininosuccinate arginine lyase fumarate forming, EC 4.3.2.1
   L-Argininosuccinate ⇌ L-Arginine + Fumarate  (cytosol_0)
   Genes: fig|287.6639.peg.6471

17. L-Aspartate ammonia-lyase, EC 3.5.1.38, 4.3.1.1
   L-Aspartate ⇌ NH3 + Fumarate  (cytosol_0)
   Genes: fig|287.6639.peg.6674

18. Carbon dioxide ammonia ligase ADP forming carbamate phosphorylating, EC 6.3.4.16, 6.3.4.16-
   H2O + 2 ATP + CO2 + NH3 ⇌ 2 ADP + Phosphate + 3 H+ + Carbamoylphosphate  (cytosol_0)
   Genes: fig|287.6639.peg.1475

Genes: fig|287.6639.peg.6282, fig|287.6639.peg.5003, fig|287.6639.peg.73, fig|287.6639.peg.3585, fig|287.6639.peg.1639, fig|287.6639.peg.6471, fig|287.6639.peg.6046, fig|287.6639.peg.2340, fig|287.6639.peg.4982, fig|287.6639.peg.2039, fig|287.6639.peg.291, fig|287.6639.peg.6254, fig|287.6639.peg.1475, fig|287.6639.peg.4066, fig|287.6639.peg.5692, fig|287.6639.peg.6105, fig|287.6639.peg.830, fig|287.6639.peg.4859, fig|287.6639.peg.3568, fig|287.6639.peg.294, fig|287.6639.peg.6676, fig|287.6639.peg.1592, fig|287.6639.peg.6170, fig|287.6639.peg.6169, fig|287.6639.peg.6674

Subsystem: Alanine, aspartate and glutamate metabolism